One subsystem of KBase model GCF_000093085.1, a genome-scale metabolic model of [Bacillus] selenitireducens MLS10: 4 reactions and 6 genes.
The model file names no subsystems; reactions are grouped by the subsystem or pathway that their identifiers have in BiGG, VMH, KEGG or MetaCyc, so a group may be only a fragment of its pathway.

1. glycerol:NAD+ 2-oxidoreductase, EC 1.1.1.6
   NAD + Glycerol <=> NADH + H+ + Glycerone  (cytosol)
   Genes: BSEL_RS09900

2. ATP:glycerol 3-phosphotransferase, EC 2.7.1.30
   ATP + Glycerol <=> ADP + H+ + Glycerol-3-phosphate  (cytosol)
   Genes: BSEL_RS12900

3. Glycerol:NAD+ oxidoreductase, EC 1.1.1.-, 1.1.1.1, 1.1.1.21
   NAD + Glycerol <=> NADH + H+ + D-Glyceraldehyde  (cytosol)
   Genes: BSEL_RS03405 and BSEL_RS10105

4. D-Glyceraldehyde:NAD+ oxidoreductase, EC 1.2.1.3
   H2O + NAD + D-Glyceraldehyde => NADH + 2 H+ + Glycerate  (cytosol)
   Genes: BSEL_RS10485 and BSEL_RS14145

Subsystem: Glycerolipid metabolism